ROS detoxification in Haemophilus influenzae 6P18H1
Subsystem of AGORA2 Haemophilus influenzae 6P18H1, a genome-scale metabolic model of Haemophilus influenzae 6P18H1, version 2.01. It holds 3 reactions and 3 genes.
Reactions are grouped by the subsystem they have in other AGORA2 strains.

1. Superoxide Dismutase (SPODM), EC 1.15.1.1
   2 H+ + 2 superoxide => Hydrogen peroxide + O2  (cytoplasm)
   Genes: CGSHI6P18H1_RS09135

2. hydrogen peroxide reductase (thioredoxin) (THIORDXi), EC 1.11.1.7
   Hydrogen peroxide + Reduced thioredoxin => 2 H2O + Oxidized thioredoxin  (cytoplasm)
   Genes: CGSHI6P18H1_RS01425

3. Hydrogen-Peroxide:Hydrogen-Peroxide Oxidoreductase Ec:1.11.1.6 (r0010)
   2 Hydrogen peroxide => 2 H2O + O2  (cytoplasm)
   Genes: CGSHI6P18H1_RS08475

Genes: CGSHI6P18H1_RS09135, CGSHI6P18H1_RS01425, CGSHI6P18H1_RS08475